Path2Models BMID000000142207: Phenylalanine, tyrosine and tryptophan biosynthesis
Organism: Anabaena sp. 90
29 reactions and 22 genes.
The model assigns no subsystems; reactions are grouped by the KEGG pathway of their KEGG reaction, so a group may be only a fragment of its pathway. Arrows are two-way because the pipeline did not curate directions.

- H2O + D-glyceraldehyde 3-phosphate + L-tryptophan zwitterion <-> L-serine + (1S,2R)-1-C-(indol-3-yl)glycerol 3-phosphate(2-) in the intracellular. L-serine hydro-lyase [adding 1-C-(indol-3-yl)glycerol 3-phosphate; L-tryptophan and glyceraldehyde-3-phosphate-forming] (EC 4.2.1.20), encoded by ANA_C10214 or ANA_C10878.
- indole + D-glyceraldehyde 3-phosphate <-> (1S,2R)-1-C-(indol-3-yl)glycerol 3-phosphate(2-) in the intracellular. (1S,2R)-1-C-(indol-3-yl)glycerol 3-phosphate D-glyceraldehyde-3-phosphate-lyase (EC 4.1.2.8, 4.2.1.20), encoded by ANA_C10878.
- H(+) + 1-(2-carboxylatophenylamino)-1-deoxy-D-ribulose 5-phosphate(3-) <-> CO(2) + H2O + (1S,2R)-1-C-(indol-3-yl)glycerol 3-phosphate(2-) in the intracellular. 1-(2-Carboxyphenylamino)-1-deoxy-D-ribulose-5-phosphate carboxy-lyase(cyclizing) (EC 4.1.1.48), encoded by ANA_C12569 or ANA_C13177.
- H(+) + prephenate <-> CO(2) + H2O + keto-phenylpyruvate in the intracellular. prephenate hydro-lyase (decarboxylating; phenylpyruvate-forming) (EC 1.3.1.12, 4.2.1.51, 4.2.1.91), encoded by ANA_C10790.
- H(+) + L-arogenate(1-) <-> CO(2) + H2O + L-phenylalanine in the intracellular. L-arogenate hydro-lyase (decarboxylating; L-phenylalanine-forming) (EC 4.2.1.51, 4.2.1.91), encoded by ANA_C10790.
- CO(2) + NADPH + L-tyrosine zwitterion <-> NADP(+) + L-arogenate(1-) in the intracellular. L-arogenate:NADP+ oxidoreductase (EC 1.3.1.43, 1.3.1.78, 1.3.1.79), encoded by ANA_C20257.
- NADH(2-) + CO(2) + L-tyrosine zwitterion <-> L-arogenate(1-) + NAD(+) in the intracellular. L-arogenate:NAD+ oxidoreductase (EC 1.3.1.43, 1.3.1.79), encoded by ANA_C20257.
- H2O + NAD(+) + L-phenylalanine <-> H(+) + NADH(2-) + NH4(+) + keto-phenylpyruvate in the intracellular. L-phenylalanine:NAD+ oxidoreductase (deaminating) (EC 1.4.1.20, 1.4.1.9), encoded by ANA_C11031 or ANA_C11792.
- H(+) + NADH(2-) + 3-Dehydroshikimate <-> shikimate + NAD(+) in the intracellular. shikimate:NAD+ 3-oxidoreductase (EC 1.1.1.-, 1.1.1.25, 1.1.1.282), encoded by ANA_C10907.
- H(+) + 3-phosphoshikimate + ADP <-> ATP + shikimate in the intracellular. ATP:shikimate 3-phosphotransferase (EC 2.7.1.71), encoded by ANA_C20143.
- H(+) + NADPH + 3-Dehydroshikimate <-> NADP(+) + shikimate in the intracellular. Shikimate:NADP+ 3-oxidoreductase (EC 1.1.1.25, 1.1.1.282), encoded by ANA_C10907.
- 3-Dehydroshikimate + pyrroloquinoline quinol(3-) <-> pyrroloquinoline quinone + shikimate in the intracellular. Shikimate:pyrroloquinoline-quinone 3-oxidoreductase (EC 1.1.5.8, 1.1.99.25), encoded by ANA_C10907.
- H(+) + anthranilate + H2O + pyruvate <-> NH4(+) + chorismate(2-) in the intracellular. chorismate pyruvate-lyase (amino-accepting; anthranilate-forming) (EC 4.1.3.27), encoded by ANA_C11144 or ANA_C11720.
- chorismate(2-) + phosphate <-> 5-O-(1-carboxylatovinyl)-3-phosphonatoshikimate in the intracellular. 5-O-(1-Carboxyvinyl)-3-phosphoshikimate phosphate-lyase (chorismate-forming) (EC 4.2.3.5), encoded by ANA_C10564.
- 3-phosphoshikimate + phosphoenolpyruvate <-> 5-O-(1-carboxylatovinyl)-3-phosphonatoshikimate + phosphate in the intracellular. Phosphoenolpyruvate:3-phosphoshikimate 5-O-(1-carboxyvinyl)-transferase (EC 2.5.1.19), encoded by ANA_C10188.
- H(+) + anthranilate + pyruvate + L-glutamate <-> chorismate(2-) + L-glutamine zwitterion in the intracellular. Chorismate pyruvate-lyase (amino-accepting) (EC 4.1.3.27), encoded by ANA_C11144 or ANA_C11720.
- chorismate(2-) <-> prephenate in the intracellular. Chorismate pyruvatemutase (EC 5.4.99.5), encoded by ANA_C10922.
- H2O + dioxygen + L-phenylalanine <-> NH4(+) + keto-phenylpyruvate + hydrogen peroxide in the intracellular. L-Phenylalanine:oxygen oxidoreductase (deaminating) (EC 1.4.3.2), encoded by ANA_C11031 or ANA_C11792.
- H(+) + H2O + dioxygen + L-tyrosine zwitterion <-> H(+) + NH4(+) + 3-(4-hydroxyphenyl)pyruvate + hydrogen peroxide in the intracellular. L-Tyrosine:oxygen oxidoreductase (deaminating) (EC 1.4.3.2), encoded by ANA_C11031 or ANA_C11792.
- 2-oxoglutarate + L-tyrosine zwitterion <-> 3-(4-hydroxyphenyl)pyruvate + L-glutamate in the intracellular. L-tyrosine:2-oxoglutarate aminotransferase (EC 2.6.1.1, 2.6.1.5, 2.6.1.57, 2.6.1.9), encoded by ANA_C11031 or ANA_C11792.
- pyruvate + L-tyrosine zwitterion <-> 3-(4-hydroxyphenyl)pyruvate + L-alanine zwitterion in the intracellular. L-tyrosine:pyruvate aminotransferase (EC 2.6.1.58), encoded by ANA_C11031 or ANA_C11792.
- pyruvate + L-phenylalanine <-> keto-phenylpyruvate + L-alanine zwitterion in the intracellular. L-phenylalanine:pyruvate aminotransferase (EC 2.6.1.58), encoded by ANA_C11031 or ANA_C11792.
- 2-oxoglutarate + L-phenylalanine <-> keto-phenylpyruvate + L-glutamate in the intracellular. L-Phenylalanine:2-oxoglutarate aminotransferase (EC 2.6.1.1, 2.6.1.24, 2.6.1.42, 2.6.1.5, 2.6.1.57, 2.6.1.58, 2.6.1.60, 2.6.1.7, 2.6.1.9), encoded by ANA_C11792 or ANA_C11031.
- H2O + L-tryptophan zwitterion <-> indole + L-serine in the intracellular. L-serine hydro-lyase (adding indole; L-tryptophan-forming) (EC 4.2.1.122, 4.2.1.20), encoded by ANA_C10214 or ANA_C10878.
- H2O + D-erythrose 4-phosphate(2-) + phosphoenolpyruvate <-> 7-phospho-2-dehydro-3-deoxy-D-arabino-heptonate + phosphate in the intracellular. Phosphoenolpyruvate:D-erythrose-4-phosphate C-(1-carboxyvinyl)transferase (phosphate hydrolysing, 2-carboxy-2-oxoethyl-forming) (EC 2.5.1.54, 4.1.2.15), encoded by ANA_C10368 or ANA_C11674.
- (-)-3-dehydroquinate + phosphate <-> 7-phospho-2-dehydro-3-deoxy-D-arabino-heptonate in the intracellular. 2-Dehydro-3-deoxy-D-arabino-heptonate 7-phosphate phosphate-lyase (cyclyzing) (EC 4.2.3.4, 4.6.1.3), encoded by ANA_C13191 or ANA_C13724.
- anthranilate + 5-phosphoribosyl diphosphate <-> diphosphate(3-) + N-(5-phosphonato-beta-D-ribosyl)anthranilate in the intracellular. N-(5-Phospho-D-ribosyl)anthranilate:pyrophosphate phosphoribosyl-transferase (EC 2.4.2.18), encoded by ANA_C10756.
- N-(5-phosphonato-beta-D-ribosyl)anthranilate <-> 1-(2-carboxylatophenylamino)-1-deoxy-D-ribulose 5-phosphate(3-) in the intracellular. N-(5-Phospho-beta-D-ribosyl)anthranilate ketol-isomerase (EC 5.3.1.24), encoded by ANA_C11205.
- H2O + 3-Dehydroshikimate <-> (-)-3-dehydroquinate in the intracellular. 3-Dehydroquinate hydro-lyase (EC 4.2.1.10), encoded by ANA_C13662.